# De Novo Triacylglycerol Biosynthesis TG(18:2(9Z,12Z)/22:0/18:2(9Z,12Z)) (SMP0024178, PW025053)

Organism: Homo sapiens
Category: Metabolic

## Description
A triglyceride (TG, triacylglycerol, TAG, or triacylglyceride) is an ester derived from glycerol and three fatty acids. Triglycerides are the main constituents of body fat in humans and other animals, as well as vegetable fat. They are also present in the blood to enable the bidirectional transference of adipose fat and blood glucose from the liver, and are a major component of human skin oils. (Wikipedia) De novo biosynthesis of triglycerides is also known as the phosphatidic acid pathway, and it is mainly associated with the liver and adipose tissue. All membrane-localized enzymes are coloured dark green in the image. First, dihydroxyacetone phosphate (or glycerone phosphate) from glycolysis is used by the cytosolic enzyme glycerol-3-phosphate dehydrogenase [NAD(+)] to synthesize sn-glycerol 3-phosphate. Second, the mitochondrial outer membrane enzyme glycerol-3-phosphate acyltransferase esterifies an acyl-group to the sn-1 position of sn-glycerol 3-phosphate to form 1-acyl-sn-glycerol 3-phosphate (lysophosphatidic acid or LPA). The next three steps are localized to the endoplasmic reticulum membrane. The enzyme 1-acyl-sn-glycerol-3-phosphate acyltransferase converts LPA into phosphatidic acid (1,2-diacyl-sn-glycerol 3-phosphate) by esterifying an acyl-group to the sn-2 position of the glycerol backbone. Next, magnesium-dependent phosphatidate phosphatase catalyzes the conversion of phosphatidic acid into diacylglycerol. Last, the enzyme diacylglycerol O-acyltransferase synthesizes triacylglycerol from diacylglycerol and a fatty acyl-CoA.

## Steps
1. NADH + Dihydroxyacetone phosphate + Hydrogen Ion => NAD + Glycerol 3-phosphate; catalyst: Glycerol-3-phosphate dehydrogenase [NAD(+)], cytoplasmic (GPD1)
2. Linoleoyl-CoA + Glycerol 3-phosphate => Coenzyme A + LPA(18:2(9Z,12Z)/0:0); catalyst: Glycerol-3-phosphate acyltransferase 1, mitochondrial (GPAM)
3. LPA(18:2(9Z,12Z)/0:0) + Docosanoyl-CoA => Coenzyme A + PA(18:2(9Z,12Z)/22:0); catalyst: 1-acyl-sn-glycerol-3-phosphate acyltransferase alpha (AGPAT1)
4. Water + PA(18:2(9Z,12Z)/22:0) => DG(18:2(9Z,12Z)/22:0/0:0) + Phosphate; catalyst: Phosphatidate phosphatase LPIN1 (LPIN1)
5. DG(18:2(9Z,12Z)/22:0/0:0) + Linoleoyl-CoA => Coenzyme A + TG(18:2(9Z,12Z)/22:0/18:2(9Z,12Z)); catalyst: Diacylglycerol O-acyltransferase 1 (DGAT1)

## Linked pathways
Glycolysis via Dihydroxyacetone phosphate

## Proteins
Glycerol-3-phosphate acyltransferase 1, mitochondrial (GPAM, Q9HCL2); Glycerol-3-phosphate dehydrogenase [NAD(+)], cytoplasmic (GPD1, P21695); 1-acyl-sn-glycerol-3-phosphate acyltransferase alpha (AGPAT1, Q99943); Diacylglycerol O-acyltransferase 1 (DGAT1, O75907); Phosphatidate phosphatase LPIN1 (LPIN1, Q14693)

## Metabolites
Coenzyme A; DG(18:2(9Z,12Z)/22:0/0:0); Dihydroxyacetone phosphate; Docosanoyl-CoA; Glycerol 3-phosphate; Hydrogen Ion; LPA(18:2(9Z,12Z)/0:0); Linoleoyl-CoA; NAD; NADH; PA(18:2(9Z,12Z)/22:0); Phosphate; TG(18:2(9Z,12Z)/22:0/18:2(9Z,12Z)); Water

## References
PMID 18238778, PMID 21873652, PMID 16214399, PMID 8944226, PMID 24549054, PMID 7772607, PMID 14702039, PMID 17974005